Purine metabolism in an organism or community that the file does not name
Subsystem of Aliivibrio_sp_A24_bc68_testmultiplegenomes (TheMEMOLab/SalmonMicrobialGenomeAtlas_SMGA), a genome-scale metabolic model of an organism or community that the file does not name. It holds 76 reactions and 62 genes.
The model file names no subsystems; reactions are grouped by the subsystem or pathway that their identifiers have in BiGG, VMH, KEGG or MetaCyc, so a group may be only a fragment of its pathway.

- ATP + H2O → 2 H+ + Diphosphate + AMP in the cytosol. ATP diphosphohydrolase diphosphate forming (EC 3.6.1.8), encoded by Aliivibrio_sp._A24_bc68__testmultiplegenomes.RAST.CDS.537.
- ATP → H+ + Diphosphate + CAMP in the cytosol. ATP diphosphate lyase cyclizing 3 5 cyclic AMP forming (EC 4.6.1.1), encoded by Aliivibrio_sp._A24_bc68__testmultiplegenomes.RAST.CDS.2793.
- H2O + CAMP ⇌ H+ + AMP in the cytosol. adenosine 3 5 phosphate 5 nucleotidohydrolase (EC 3.1.4.17, 3.1.4.53), encoded by Aliivibrio_sp._A24_bc68__testmultiplegenomes.RAST.CDS.1505 or Aliivibrio_sp._A24_bc68__testmultiplegenomes.RAST.CDS.388.
- H2O + P1,P4-Bis(5'-adenosyl) tetraphosphate → 2 ADP in the cytosol. P1 P4 bis5 adenosyl tetraphosphate nucleotidebisphosphohydrolase (EC 3.6.1.41), encoded by Aliivibrio_sp._A24_bc68__testmultiplegenomes.RAST.CDS.2595.
- ATP + H+ + AMP ⇌ 2 ADP in the cytosol. ATP AMP phosphotransferase (EC 2.7.4.3), encoded by Aliivibrio_sp._A24_bc68__testmultiplegenomes.RAST.CDS.2048.
- H2O + 2 H+ + Urea → CO2 + 2 Ammonium in the cytosol. Urea amidohydrolase (EC 3.5.1.5), encoded by (Aliivibrio_sp._A24_bc68__testmultiplegenomes.RAST.CDS.2179 and Aliivibrio_sp._A24_bc68__testmultiplegenomes.RAST.CDS.2185 and Aliivibrio_sp._A24_bc68__testmultiplegenomes.RAST.CDS.2184 and Aliivibrio_sp._A24_bc68__testmultiplegenomes.RAST.CDS.2183) or (Aliivibrio_sp._A24_bc68__testmultiplegenomes.RAST.CDS.2181 and Aliivibrio_sp._A24_bc68__testmultiplegenomes.RAST.CDS.2180 and Aliivibrio_sp._A24_bc68__testmultiplegenomes.RAST.CDS.2182).
- H2O + AMP → Phosphate + Adenosine in the cytosol. Adenosine 5 monophosphate phosphohydrolase (EC 3.1.3.5), encoded by Aliivibrio_sp._A24_bc68__testmultiplegenomes.RAST.CDS.544 or (Aliivibrio_sp._A24_bc68__testmultiplegenomes.RAST.CDS.1171 or Aliivibrio_sp._A24_bc68__testmultiplegenomes.RAST.CDS.2974 or Aliivibrio_sp._A24_bc68__testmultiplegenomes.RAST.CDS.2063).
- H2O + H+ + Adenosine → Ammonium + Inosine in the cytosol. Adenosine aminohydrolase (EC 3.5.4.4), encoded by Aliivibrio_sp._A24_bc68__testmultiplegenomes.RAST.CDS.2770.
- ATP + Inosine → H+ + ADP + IMP in the cytosol. ATP inosine 5 phosphotransferase (EC 2.7.1.73), encoded by Aliivibrio_sp._A24_bc68__testmultiplegenomes.RAST.CDS.1924 or Aliivibrio_sp._A24_bc68__testmultiplegenomes.RAST.CDS.3380.
- H2O + IMP → Phosphate + Inosine in the cytosol. Inosine 5 monophosphate phosphohydrolase (EC 3.1.3.5, 3.1.3.99), encoded by Aliivibrio_sp._A24_bc68__testmultiplegenomes.RAST.CDS.544 or (Aliivibrio_sp._A24_bc68__testmultiplegenomes.RAST.CDS.2063 or Aliivibrio_sp._A24_bc68__testmultiplegenomes.RAST.CDS.2974 or Aliivibrio_sp._A24_bc68__testmultiplegenomes.RAST.CDS.1171) or (Aliivibrio_sp._A24_bc68__testmultiplegenomes.RAST.CDS.544 or Aliivibrio_sp._A24_bc68__testmultiplegenomes.RAST.CDS.6).
- Phosphate + Inosine ⇌ Alpha-D-Ribose 1-phosphate + Hypoxanthine in the cytosol. inosine phosphate alpha D ribosyltransferase (EC 2.4.2.1, 2.4.2.15), encoded by Aliivibrio_sp._A24_bc68__testmultiplegenomes.RAST.CDS.2981 or Aliivibrio_sp._A24_bc68__testmultiplegenomes.RAST.CDS.2346.
- 5-Phospho-alpha-D-ribose 1-diphosphate + Hypoxanthine → H+ + Diphosphate + IMP in the cytosol. IMP diphosphate phospho D ribosyltransferase (EC 2.4.2.8), encoded by Aliivibrio_sp._A24_bc68__testmultiplegenomes.RAST.CDS.440.
- H2O + IMP ⇌ 5-Formamido-1-(5-phospho-D-ribosyl)imidazole-4-carboxamide in the cytosol. IMP 1 2 hydrolase decyclizing (EC 2.1.2.3, 3.5.4.10), encoded by Aliivibrio_sp._A24_bc68__testmultiplegenomes.RAST.CDS.234.
- 10-Formyltetrahydrofolate + 5-Amino-1-(5-Phospho-D-ribosyl)imidazole-4-carboxamide ⇌ 5,6,7,8-Tetrahydrofolate + 5-Formamido-1-(5-phospho-D-ribosyl)imidazole-4-carboxamide in the cytosol. 10 Formyltetrahydrofolate 5 phosphoribosyl 5 amino 4 imidazolecarboxamide formyltransferase (EC 2.1.2.3), encoded by Aliivibrio_sp._A24_bc68__testmultiplegenomes.RAST.CDS.234.
- 10-Formyltetrahydrofolate + N1-(5-Phospho-D-ribosyl)glycinamide ⇌ H+ + 5,6,7,8-Tetrahydrofolate + N2-Formyl-N1-(5-phospho-D-ribosyl)glycinamide in the cytosol. 10 Formyltetrahydrofolate 5 phosphoribosylglycinamide formyltransferase (EC 2.1.2.2), encoded by Aliivibrio_sp._A24_bc68__testmultiplegenomes.RAST.CDS.679.
- ATP + H2O + L-Glutamine + N2-Formyl-N1-(5-phospho-D-ribosyl)glycinamide → H+ + ADP + Phosphate + L-Glutamate + 2-(Formamido)-N1-(5-phospho-D-ribosyl)acetamidine in the cytosol. 5 Phosphoribosylformylglycinamide L glutamine amido ligase ADP forming (EC 6.3.5.3), encoded by Aliivibrio_sp._A24_bc68__testmultiplegenomes.RAST.CDS.2204 and Aliivibrio_sp._A24_bc68__testmultiplegenomes.RAST.CDS.2204.
- ATP + 2-(Formamido)-N1-(5-phospho-D-ribosyl)acetamidine → H+ + ADP + Phosphate + 5-amino-1-(5-phospho-D-ribosyl)imidazole in the cytosol. 2 Formamido N1 5 phosphoribosylacetamidine cyclo ligase ADP forming (EC 6.3.3.1), encoded by Aliivibrio_sp._A24_bc68__testmultiplegenomes.RAST.CDS.680.
- ATP + Bicarbonate + 5-amino-1-(5-phospho-D-ribosyl)imidazole → H+ + ADP + Phosphate + 5-phosphoribosyl-5-carboxyaminoimidazole in the cytosol. 5 amino 1 5 phospho D ribosylimidazole carbon dioxide ligase ADP forming (EC 6.3.4.18), encoded by Aliivibrio_sp._A24_bc68__testmultiplegenomes.RAST.CDS.102 or Aliivibrio_sp._A24_bc68__testmultiplegenomes.RAST.CDS.101.
- 5-phosphoribosyl-5-carboxyaminoimidazole ⇌ 5-amino-1-(5-phospho-D-ribosyl)imidazole-4-carboxylate in the cytosol. 5 carboxyamino 1 5 phospho D ribosylimidazole carboxymutase (EC 5.4.99.18), encoded by Aliivibrio_sp._A24_bc68__testmultiplegenomes.RAST.CDS.103.
- ATP + L-Aspartate + 5-amino-1-(5-phospho-D-ribosyl)imidazole-4-carboxylate → H+ + ADP + Phosphate + (S)-2-[5-Amino-1-(5-phospho-D-ribosyl)imidazole-4-carboxamido]succinate in the cytosol. 1 5 Phosphoribosyl 5 amino 4 carboxyimidazole L aspartate ligase ADP forming (EC 6.3.2.6), encoded by Aliivibrio_sp._A24_bc68__testmultiplegenomes.RAST.CDS.1186.
- (S)-2-[5-Amino-1-(5-phospho-D-ribosyl)imidazole-4-carboxamido]succinate ⇌ H+ + Fumarate + 5-Amino-1-(5-Phospho-D-ribosyl)imidazole-4-carboxamide in the cytosol. 1 5 Phosphoribosyl 5 amino 4 N succinocarboxamide imidazole AMP lyase (EC 4.3.2.2), encoded by Aliivibrio_sp._A24_bc68__testmultiplegenomes.RAST.CDS.826.
- H+ + Diphosphate + 5-Amino-1-(5-Phospho-D-ribosyl)imidazole-4-carboxamide ⇌ 5-Phospho-alpha-D-ribose 1-diphosphate + 5a4icamide in the cytosol. 1 5 Phosphoribosyl 5 amino 4 imidazolecarboxamide pyrophosphate phosphoribosyltransferase (EC 2.4.2.7), encoded by Aliivibrio_sp._A24_bc68__testmultiplegenomes.RAST.CDS.936.
- 5-Phospho-alpha-D-ribose 1-diphosphate + Adenine → H+ + Diphosphate + AMP in the cytosol. AMP diphosphate phospho D ribosyltransferase (EC 2.4.2.7, 2.4.2.8), encoded by Aliivibrio_sp._A24_bc68__testmultiplegenomes.RAST.CDS.936.
- H2O + L-Glutamine + 5-Phospho-alpha-D-ribose 1-diphosphate → H+ + Diphosphate + L-Glutamate + 5-Phospho-beta-D-ribosylamine in the cytosol. 5 phosphoribosylamine diphosphate phospho alpha D ribosyltransferase glutamate amidating (EC 2.4.2.14), encoded by Aliivibrio_sp._A24_bc68__testmultiplegenomes.RAST.CDS.932.
- ATP + Glycine + 5-Phospho-beta-D-ribosylamine → H+ + ADP + Phosphate + N1-(5-Phospho-D-ribosyl)glycinamide in the cytosol. 5 Phospho D ribosylamine glycine ligase ADP forming (EC 6.3.4.13), encoded by Aliivibrio_sp._A24_bc68__testmultiplegenomes.RAST.CDS.233.
- 5-Phospho-alpha-D-ribose 1-diphosphate + Guanine → H+ + Diphosphate + GMP in the cytosol. GMP diphosphate 5 phospho alpha D ribosyltransferase (EC 2.4.2.22, 2.4.2.7, 2.4.2.8), encoded by Aliivibrio_sp._A24_bc68__testmultiplegenomes.RAST.CDS.440 or Aliivibrio_sp._A24_bc68__testmultiplegenomes.RAST.CDS.2104.
- ATP + H+ + GMP ⇌ ADP + GDP in the cytosol. ATP GMP phosphotransferase (EC 2.7.4.8), encoded by Aliivibrio_sp._A24_bc68__testmultiplegenomes.RAST.CDS.2757.
- 2 H+ + NADPH + GMP → Ammonium + NADP+ + IMP in the cytosol. inosine 5 phosphate NADP plus oxidoreductase aminating (EC 1.6.6.8, 1.7.1.7), encoded by Aliivibrio_sp._A24_bc68__testmultiplegenomes.RAST.CDS.3379.
- H2O + NAD+ + IMP ⇌ H+ + NADH + Xanthosine 5'-phosphate in the cytosol. IMP NAD plus oxidoreductase (EC 1.1.1.205), encoded by Aliivibrio_sp._A24_bc68__testmultiplegenomes.RAST.CDS.2221.
- ATP + H2O + L-Glutamine + Xanthosine 5'-phosphate → 3 H+ + Diphosphate + AMP + L-Glutamate + GMP in the cytosol. Xanthosine 5 phosphate L glutamine amido ligase AMP forming (EC 6.3.5.2), encoded by Aliivibrio_sp._A24_bc68__testmultiplegenomes.RAST.CDS.2220 or Aliivibrio_sp._A24_bc68__testmultiplegenomes.RAST.CDS.2220.
- H2O + GMP → Phosphate + Guanosine in the cytosol. Guanosine 5 monophosphate phosphohydrolase (EC 3.1.3.5), encoded by Aliivibrio_sp._A24_bc68__testmultiplegenomes.RAST.CDS.544 or (Aliivibrio_sp._A24_bc68__testmultiplegenomes.RAST.CDS.2974 or Aliivibrio_sp._A24_bc68__testmultiplegenomes.RAST.CDS.1171 or Aliivibrio_sp._A24_bc68__testmultiplegenomes.RAST.CDS.2063) or (Aliivibrio_sp._A24_bc68__testmultiplegenomes.RAST.CDS.6 or Aliivibrio_sp._A24_bc68__testmultiplegenomes.RAST.CDS.544).
- ATP + Guanosine → H+ + ADP + GMP in the cytosol. ATP guanosine 5 phosphotransferase (EC 2.7.1.73), encoded by Aliivibrio_sp._A24_bc68__testmultiplegenomes.RAST.CDS.3380 or Aliivibrio_sp._A24_bc68__testmultiplegenomes.RAST.CDS.1924.
- Phosphate + Guanosine ⇌ Alpha-D-Ribose 1-phosphate + Guanine in the cytosol. guanosine phosphate alpha D ribosyltransferase (EC 2.4.2.1, 2.4.2.15), encoded by Aliivibrio_sp._A24_bc68__testmultiplegenomes.RAST.CDS.2981 or Aliivibrio_sp._A24_bc68__testmultiplegenomes.RAST.CDS.2346.
- Phosphate + Deoxyguanosine ⇌ Guanine + 2-Deoxy-D-ribose 1-phosphate in the cytosol. Deoxyguanosine orthophosphate ribosyltransferase (EC 2.4.2.1, 2.4.2.4), encoded by Aliivibrio_sp._A24_bc68__testmultiplegenomes.RAST.CDS.2346 or Aliivibrio_sp._A24_bc68__testmultiplegenomes.RAST.CDS.2981.
- Phosphate + Deoxyadenosine ⇌ Adenine + 2-Deoxy-D-ribose 1-phosphate in the cytosol. Deoxyadenosine orthophosphate ribosyltransferase (EC 2.4.2.1), encoded by Aliivibrio_sp._A24_bc68__testmultiplegenomes.RAST.CDS.2346 or Aliivibrio_sp._A24_bc68__testmultiplegenomes.RAST.CDS.2981.
- Phosphate + Deoxyinosine ⇌ Hypoxanthine + 2-Deoxy-D-ribose 1-phosphate in the cytosol. Deoxyinosine orthophosphate ribosyltransferase (EC 2.4.2.1, 2.4.2.4), encoded by Aliivibrio_sp._A24_bc68__testmultiplegenomes.RAST.CDS.2981 or Aliivibrio_sp._A24_bc68__testmultiplegenomes.RAST.CDS.2346.
- Phosphate + Adenosine ⇌ Adenine + Alpha-D-Ribose 1-phosphate in the cytosol. Adenosine phosphate alpha D ribosyltransferase (EC 2.4.2.1), encoded by Aliivibrio_sp._A24_bc68__testmultiplegenomes.RAST.CDS.2981 or Aliivibrio_sp._A24_bc68__testmultiplegenomes.RAST.CDS.2346.
- Phosphate + Xanthosine ⇌ Alpha-D-Ribose 1-phosphate + Xanthine in the cytosol. Xanthosine orthophosphate ribosyltransferase (EC 2.4.2.-, 2.4.2.1), encoded by Aliivibrio_sp._A24_bc68__testmultiplegenomes.RAST.CDS.2981 or Aliivibrio_sp._A24_bc68__testmultiplegenomes.RAST.CDS.2346.
- 5-Phospho-alpha-D-ribose 1-diphosphate + Xanthine → H+ + Diphosphate + Xanthosine 5'-phosphate in the cytosol. XMP pyrophosphate phosphoribosyltransferase (EC 2.4.2.22, 2.4.2.8), encoded by Aliivibrio_sp._A24_bc68__testmultiplegenomes.RAST.CDS.2104.
- H2O + Xanthosine 5'-phosphate → Phosphate + Xanthosine in the cytosol. Xanthosine 5 phosphate phosphohydrolase (EC 3.1.3.5), encoded by Aliivibrio_sp._A24_bc68__testmultiplegenomes.RAST.CDS.544 or (Aliivibrio_sp._A24_bc68__testmultiplegenomes.RAST.CDS.1171 or Aliivibrio_sp._A24_bc68__testmultiplegenomes.RAST.CDS.2974 or Aliivibrio_sp._A24_bc68__testmultiplegenomes.RAST.CDS.2063) or (Aliivibrio_sp._A24_bc68__testmultiplegenomes.RAST.CDS.544 or Aliivibrio_sp._A24_bc68__testmultiplegenomes.RAST.CDS.6).
- GTP + L-Aspartate + IMP → 2 H+ + Phosphate + GDP + N6-(1,2-Dicarboxyethyl)-AMP in the cytosol. IMP L aspartate ligase GDP forming (EC 6.3.4.4), encoded by Aliivibrio_sp._A24_bc68__testmultiplegenomes.RAST.CDS.299 or Aliivibrio_sp._A24_bc68__testmultiplegenomes.RAST.CDS.1759.
- N6-(1,2-Dicarboxyethyl)-AMP ⇌ AMP + Fumarate in the cytosol. N6 1 2 dicarboxyethylAMP AMP lyase fumarate forming (EC 4.3.2.2), encoded by Aliivibrio_sp._A24_bc68__testmultiplegenomes.RAST.CDS.826 or Aliivibrio_sp._A24_bc68__testmultiplegenomes.RAST.CDS.826.
- ATP + GDP ⇌ ADP + GTP in the cytosol. ATP GDP phosphotransferase (EC 2.7.4.6), encoded by Aliivibrio_sp._A24_bc68__testmultiplegenomes.RAST.CDS.2233.
- H2O + GTP → H+ + Phosphate + GDP in the cytosol. GTP phosphohydrolase (EC 3.6.1.15, 3.6.1.5, 3.6.5.1), encoded by Aliivibrio_sp._A24_bc68__testmultiplegenomes.RAST.CDS.3884 or Aliivibrio_sp._A24_bc68__testmultiplegenomes.RAST.CDS.287.
- H2O + GTP → 2 H+ + Diphosphate + GMP in the cytosol. GTP diphosphohydrolase diphosphate forming (EC 3.6.1.19, 3.6.1.8), encoded by Aliivibrio_sp._A24_bc68__testmultiplegenomes.RAST.CDS.537.
- ATP + GTP → 2 H+ + AMP + Guanosine 3'-diphosphate 5'-triphosphate in the cytosol. ATP GTP 3 diphosphotransferase (EC 2.7.6.5), encoded by Aliivibrio_sp._A24_bc68__testmultiplegenomes.RAST.CDS.535 or Aliivibrio_sp._A24_bc68__testmultiplegenomes.RAST.CDS.2759.
- H2O + Guanosine 3'-diphosphate 5'-triphosphate → H+ + Phosphate + Guanosine 3',5'-bis(diphosphate) in the cytosol. guanosine 3 diphosphate 5 triphosphate 5 phosphohydrolase (EC 3.6.1.11, 3.6.1.40), encoded by Aliivibrio_sp._A24_bc68__testmultiplegenomes.RAST.CDS.6.
- H2O + Guanosine 3',5'-bis(diphosphate) → Diphosphate + GDP in the cytosol. guanosine 3 5 bisdiphosphate 3 diphosphohydrolase (EC 3.1.7.2), encoded by Aliivibrio_sp._A24_bc68__testmultiplegenomes.RAST.CDS.2759.
- Pyruvate + GTP → H+ + Phosphoenolpyruvate + GDP in the cytosol. GTP pyruvate 2 O phosphotransferase (EC 2.7.1.40), encoded by Aliivibrio_sp._A24_bc68__testmultiplegenomes.RAST.CDS.360 or Aliivibrio_sp._A24_bc68__testmultiplegenomes.RAST.CDS.3126.
- Pyruvate + DATP ⇌ H+ + Phosphoenolpyruvate + DADP in the cytosol. dATP pyruvate 2 O phosphotransferase (EC 2.7.1.40), encoded by Aliivibrio_sp._A24_bc68__testmultiplegenomes.RAST.CDS.3126 or Aliivibrio_sp._A24_bc68__testmultiplegenomes.RAST.CDS.360.
- ATP + DADP ⇌ ADP + DATP in the cytosol. ATP dADP phosphotransferase (EC 2.7.4.6), encoded by Aliivibrio_sp._A24_bc68__testmultiplegenomes.RAST.CDS.2233.
- ATP + H+ + DAMP ⇌ ADP + DADP in the cytosol. ATP dAMP phosphotransferase (EC 2.7.4.11, 2.7.4.3), encoded by Aliivibrio_sp._A24_bc68__testmultiplegenomes.RAST.CDS.2048.
- Pyruvate + DGTP ⇌ H+ + Phosphoenolpyruvate + DGDP in the cytosol. dGTP pyruvate 2 O phosphotransferase (EC 2.7.1.40), encoded by Aliivibrio_sp._A24_bc68__testmultiplegenomes.RAST.CDS.3126 or Aliivibrio_sp._A24_bc68__testmultiplegenomes.RAST.CDS.360.
- ATP + DGDP ⇌ ADP + DGTP in the cytosol. ATP dGDP phosphotransferase (EC 2.7.4.6), encoded by Aliivibrio_sp._A24_bc68__testmultiplegenomes.RAST.CDS.2233.
- H2O + DGTP → 2 H+ + Diphosphate + DGMP in the cytosol. 2 Deoxyguanosine 5 triphosphate diphosphohydrolase (EC 3.6.1.-, 3.6.1.19), encoded by Aliivibrio_sp._A24_bc68__testmultiplegenomes.RAST.CDS.537.
- H2O + DGMP → Phosphate + Deoxyguanosine in the cytosol. 2 Deoxyguanosine 5 monophosphate phosphohydrolase (EC 3.1.3.5), encoded by (Aliivibrio_sp._A24_bc68__testmultiplegenomes.RAST.CDS.544 or Aliivibrio_sp._A24_bc68__testmultiplegenomes.RAST.CDS.6) or Aliivibrio_sp._A24_bc68__testmultiplegenomes.RAST.CDS.544 or (Aliivibrio_sp._A24_bc68__testmultiplegenomes.RAST.CDS.2974 or Aliivibrio_sp._A24_bc68__testmultiplegenomes.RAST.CDS.1171 or Aliivibrio_sp._A24_bc68__testmultiplegenomes.RAST.CDS.2063).
- Inorganic triphosphate + Deoxyguanosine → H2O + DGTP in the cytosol. dGTP triphosphohydrolase (EC 3.1.5.1), encoded by unknown gene.
- ATP + H+ + DGMP ⇌ ADP + DGDP in the cytosol. ATP dGMP phosphotransferase (EC 2.7.4.12, 2.7.4.8), encoded by Aliivibrio_sp._A24_bc68__testmultiplegenomes.RAST.CDS.2757.
- ATP + Sulfate ⇌ Diphosphate + Adenosine 5'-phosphosulfate in the cytosol. ATP sulfate adenylyltransferase (EC 2.7.7.4), encoded by Aliivibrio_sp._A24_bc68__testmultiplegenomes.RAST.CDS.2551 or Aliivibrio_sp._A24_bc68__testmultiplegenomes.RAST.CDS.2550.
- ATP + Adenosine 5'-phosphosulfate → H+ + ADP + 3'-Phosphoadenylyl sulfate in the cytosol. ATP adenylylsulfate 3 phosphotransferase (EC 2.7.1.25), encoded by Aliivibrio_sp._A24_bc68__testmultiplegenomes.RAST.CDS.2548.
- H2O + ADPribose → 2 H+ + AMP + Alpha-D-Ribose 5-phosphate in the cytosol. ADP ribose ribophosphohydrolase (EC 3.6.1.-, 3.6.1.13, 3.6.1.21), encoded by Aliivibrio_sp._A24_bc68__testmultiplegenomes.RAST.CDS.386.
- H2O + DAMP → Phosphate + Deoxyadenosine in the cytosol. 2 Deoxyadenosine 5 monophosphate phosphohydrolase (EC 3.1.3.5), encoded by (Aliivibrio_sp._A24_bc68__testmultiplegenomes.RAST.CDS.2063 or Aliivibrio_sp._A24_bc68__testmultiplegenomes.RAST.CDS.1171 or Aliivibrio_sp._A24_bc68__testmultiplegenomes.RAST.CDS.2974) or Aliivibrio_sp._A24_bc68__testmultiplegenomes.RAST.CDS.544 or (Aliivibrio_sp._A24_bc68__testmultiplegenomes.RAST.CDS.544 or Aliivibrio_sp._A24_bc68__testmultiplegenomes.RAST.CDS.6).
- H2O + H+ + Deoxyadenosine → Ammonium + Deoxyinosine in the cytosol. Deoxyadenosine aminohydrolase (EC 3.5.4.4), encoded by Aliivibrio_sp._A24_bc68__testmultiplegenomes.RAST.CDS.2770.
- H2O + XTP → 2 H+ + Diphosphate + Xanthosine 5'-phosphate in the cytosol. XTP pyrophosphohydrolase (EC 3.6.1.-, 3.6.1.19, 3.6.1.66), encoded by Aliivibrio_sp._A24_bc68__testmultiplegenomes.RAST.CDS.2444.
- ATP + DIDP; 2'-deoxyinosine-5'-diphosphate(3-) ⇌ ADP + DITP(4-) in the cytosol. ATP dIDP phosphotransferase (EC 2.7.4.6), encoded by Aliivibrio_sp._A24_bc68__testmultiplegenomes.RAST.CDS.2233.
- H2O + DITP(4-) → 2 H+ + Diphosphate + DIMP C10H12N4O7P in the cytosol. 2 Deoxyinosine 5 triphosphate pyrophosphohydrolase (EC 3.6.1.-, 3.6.1.19), encoded by Aliivibrio_sp._A24_bc68__testmultiplegenomes.RAST.CDS.2444.
- H2O + 2',3'-Cyclic AMP → H+ + 3 AMP in the cytosol. 2 3 Cyclic AMP 3 nucleotidohydrolase (EC 3.1.4.16), encoded by Aliivibrio_sp._A24_bc68__testmultiplegenomes.RAST.CDS.1171 or Aliivibrio_sp._A24_bc68__testmultiplegenomes.RAST.CDS.2554.
- H2O + 2',3'-Cyclic GMP → H+ + Guanosine 3 phosphate in the cytosol. 2 3 Cyclic GMP 3 nucleotidohydrolase (EC 3.1.4.16), encoded by Aliivibrio_sp._A24_bc68__testmultiplegenomes.RAST.CDS.2554 or Aliivibrio_sp._A24_bc68__testmultiplegenomes.RAST.CDS.1171.
- 5hxudidzcba → CO2 + alltn_R in the cytosol. R06605, encoded by unknown gene.
- ADP + Reduced thioredoxin → H2O + DADP + Oxidized thioredoxin in the cytosol. 2 Deoxyadenosine 5 diphosphate oxidized thioredoxin 2 oxidoreductase (EC 1.17.4.1), encoded by Aliivibrio_sp._A24_bc68__testmultiplegenomes.RAST.CDS.1596 or Aliivibrio_sp._A24_bc68__testmultiplegenomes.RAST.CDS.1595.
- ATP + Reduced thioredoxin → H2O + DATP + Oxidized thioredoxin in the cytosol. 2 Deoxyadenosine 5 triphosphate oxydized thioredoxin 2 oxidoreductase (EC 1.17.4.2), encoded by Aliivibrio_sp._A24_bc68__testmultiplegenomes.RAST.CDS.2830.
- GDP + Reduced thioredoxin → H2O + DGDP + Oxidized thioredoxin in the cytosol. 2 Deoxyguanosine 5 diphosphate oxidized thioredoxin 2 oxidoreductase (EC 1.17.4.1), encoded by (Aliivibrio_sp._A24_bc68__testmultiplegenomes.RAST.CDS.4 or Aliivibrio_sp._A24_bc68__testmultiplegenomes.RAST.CDS.3547) or Aliivibrio_sp._A24_bc68__testmultiplegenomes.RAST.CDS.1596 or Aliivibrio_sp._A24_bc68__testmultiplegenomes.RAST.CDS.1595.
- GTP + Reduced thioredoxin → H2O + DGTP + Oxidized thioredoxin in the cytosol. 2 Deoxyguanosine 5 triphosphate oxydized thioredoxin 2 oxidoreductase (EC 1.17.4.2), encoded by Aliivibrio_sp._A24_bc68__testmultiplegenomes.RAST.CDS.2830.
- H2O + ITP → H+ + Phosphate + IDP in the cytosol. ITP phosphohydrolase (EC 3.6.1.-, 3.6.1.15, 3.6.1.5), encoded by Aliivibrio_sp._A24_bc68__testmultiplegenomes.RAST.CDS.2290.
- ATP + IDP ⇌ ADP + ITP in the cytosol. ATP IDP phosphotransferase (EC 2.7.4.6), encoded by Aliivibrio_sp._A24_bc68__testmultiplegenomes.RAST.CDS.2233.
- H2O + ITP → 2 H+ + Diphosphate + IMP in the cytosol. Inosine 5 triphosphate pyrophosphohydrolase (EC 3.6.1.-, 3.6.1.19, 3.6.1.8), encoded by Aliivibrio_sp._A24_bc68__testmultiplegenomes.RAST.CDS.2444.